pyruvate fermentation to ethanol III in an organism or community that the file does not name
Subsystem of SRR22360830_bin.16 (ParkinsonLab/Chicken_microbiome), a genome-scale metabolic model of an organism or community that the file does not name. It holds 19 reactions and 4 genes.

- NAD + Ethanol ⇌ H+ + Acetaldehyde + NADH in the cytosol. Ethanol:NAD+ oxidoreductase (EC 1.1.1.1), encoded by k141_100661_2458_1319 or k141_47954_1966_749.
- NAD + CoA + Acetaldehyde ⇌ H+ + NADH + Acetyl-CoA in the cytosol. acetaldehyde:NAD+ oxidoreductase (CoA-acetylating) (EC 1.2.1.10), encoded by k141_62171_2119_731.
- NAD + Glycerol ⇌ H+ + NADH + D-Glyceraldehyde in the cytosol. Glycerol:NAD+ oxidoreductase (EC 1.1.1.21, 1.1.1.139), encoded by k141_100661_2458_1319 or k141_118663_1781_993 or k141_47954_1966_749.
- NAD + CoA + Butanal ⇌ H+ + NADH + Butyryl-CoA in the cytosol. butanal:NAD+ oxidoreductase (CoA-acylating) (EC 1.2.1.10), encoded by k141_62171_2119_731.
- NAD + Retinol ⇌ H+ + NADH + Retinal in the cytosol. Retinol:NAD+ oxidoreductase (EC 1.1.1.1), encoded by k141_100661_2458_1319 or k141_47954_1966_749.
- H+ + NADH + Propanal ⇌ NAD + Optal in the cytosol. Propane-1,3-diol:NAD+ 1-oxidoreductase (EC 1.1.1.202), encoded by k141_100661_2458_1319 or k141_47954_1966_749.
- NAD + 2-phenylethanol ⇌ H+ + NADH + alpha-Tolualdehyde in the cytosol. Phenylethylalcohol:NAD+ oxidoreductase (EC 1.1.1.1), encoded by k141_100661_2458_1319 or k141_47954_1966_749.
- NAD + Tyrosol ⇌ H+ + NADH + 4-Hydroxyphenylacetaldehyde in the cytosol. 4-Hydroxyphenylethanol:NAD+ oxidoreductase (EC 1.1.1.1), encoded by k141_100661_2458_1319 or k141_47954_1966_749.
- NAD + 5beta-Cholestane-3alpha,7alpha,26-triol ⇌ H+ + NADH + 3alpha,7alpha-Dihydroxy-5beta-cholestan-26-al in the cytosol. rxn03282 (EC 1.1.1.1), encoded by k141_100661_2458_1319 or k141_47954_1966_749.
- NAD + 3,4-Dihydroxyphenylethyleneglycol ⇌ H+ + NADH + 3,4-Dihydroxymandelaldehyde in the cytosol. 3,4-Dihydroxyphenylethyleneglycol:NAD+ oxidoreductase (EC 1.1.1.1), encoded by k141_100661_2458_1319 or k141_47954_1966_749.
- NAD + Isoamyl alcohol ⇌ H+ + NADH + 3-Methylbutanal in the cytosol. 3-Methylbutanol:NAD(P) oxidoreductase (EC 1.1.1.1), encoded by k141_100661_2458_1319 or k141_47954_1966_749.
- NAD + 1-Naphthalenemethanol ⇌ H+ + NADH + 1-Naphthaldehyde in the cytosol. 1-hydroxymethylnaphthalene:NAD+ oxidoreductase (EC 1.1.1.1), encoded by k141_100661_2458_1319 or k141_47954_1966_749.
- NAD + (2-Naphthyl)methanol ⇌ H+ + NADH + 2-Naphthaldehyde in the cytosol. (2-naphthyl)methanol:NAD+ oxidoreductase (EC 1.1.1.1), encoded by k141_100661_2458_1319 or k141_47954_1966_749.
- H+ + NADH + Chloral hydrate → H2O + NAD + Trichloroethanol in the cytosol. Trichloroethanol:NAD+ oxidoreductase (EC 1.1.1.1), encoded by k141_100661_2458_1319 or k141_47954_1966_749.
- H+ + NADH + Aldophosphamide ⇌ NAD + Alcophosphamide in the cytosol. alcophosphamide:NAD+ oxidoreductase (EC 1.1.1.1), encoded by k141_100661_2458_1319 or k141_47954_1966_749.
- NAD + 2-Phenyl-1,3-propanediol monocarbamate ⇌ H+ + NADH + 3-Carbamoyl-2-phenylpropionaldehyde in the cytosol. 2-phenyl-1,3-propanediol monocarbamate:NAD+ oxidoreductase (EC 1.1.1.1), encoded by k141_100661_2458_1319 or k141_47954_1966_749.
- NAD + 4-Hydroxy-5-phenyltetrahydro-1,3-oxazin-2-one ⇌ H+ + NADH + 5-Phenyl-1,3-oxazinane-2,4-dione in the cytosol. 4-hydroxy-5-phenyltetrahydro-1,3-oxazin-2-one:NAD+ oxidoreductase (EC 1.1.1.1), encoded by k141_100661_2458_1319 or k141_47954_1966_749.
- NAD + trans-3-Chloro-2-propene-1-ol ⇌ H+ + NADH + 3-Chloroallyl aldehyde in the cytosol. trans-3-Chloro-2-propene-1-ol:NAD+ oxidoreductase (EC 1.1.1.1), encoded by k141_100661_2458_1319 or k141_47954_1966_749.
- NAD + cis-3-Chloro-2-propene-1-ol ⇌ H+ + NADH + cis-3-Chloroallyl aldehyde in the cytosol. cis-3-Chloro-2-propene-1-ol:NAD+ oxidoreductase (EC 1.1.1.1), encoded by k141_100661_2458_1319 or k141_47954_1966_749.

Genes: k141_62171_2119_731, k141_100661_2458_1319, k141_47954_1966_749, k141_118663_1781_993